A KEGG organism pathway
Organism: Gryllotalpicola protaetiae (Prokaryotes > Bacteria > Actinomycetota > Gryllotalpicola)
Projected from a reference pathway through KEGG orthologs, so not all of it need apply to this organism.
Only part of this genome's gene assignments is listed here. (part 2 of 2)

## Further reactions
- O-Phospho-L-homoserine <=> L-Threonine. O-Phospho-L-homoserine + H2O <=> L-Threonine + Orthophosphate (R01466, EC 4.2.3.1). Catalysed by threonine synthase: D7I44_13305.
- Prephenate <=> Phenylpyruvate. Prephenate <=> Phenylpyruvate + H2O + CO2 (R01373, EC 4.2.1.51). Catalysed by prephenate dehydratase: pheA (D7I44_09465).
- L-Arogenate <=> L-Phenylalanine. L-Arogenate <=> L-Phenylalanine + H2O + CO2 (R00691, EC 4.2.1.51). Catalysed by prephenate dehydratase: pheA.
- Acetaldehyde <=> Acetate. Acetaldehyde + NAD+ + H2O <=> Acetate + NADH + H+ (R00710, EC 1.2.1.3). Catalysed by aldehyde dehydrogenase (NAD+): D7I44_13850.
- Acetate <=> Acetyl-CoA. ATP + Acetate + CoA <=> AMP + Diphosphate + Acetyl-CoA (R00235, EC 6.2.1.1). Catalysed by acetyl-CoA synthetase: acs (D7I44_12090).
- cis-beta-D-Glucosyl-2-hydroxycinnamate <=> cis-2-Hydroxycinnamate. cis-beta-D-Glucosyl-2-hydroxycinnamate + H2O <=> cis-2-Hydroxycinnamate + D-Glucose (R04998, EC 3.2.1.21). Catalysed by beta-glucosidase: D7I44_08635; beta-glucosidase: D7I44_11630.
- Acetaldehyde <=> Acetate. Acetaldehyde + NADP+ + H2O <=> Acetate + NADPH + H+ (R00711, EC 1.2.1.-). Catalysed by aldehyde dehydrogenase: D7I44_03125.
- Phosphoenolpyruvate + Glycerone <=> Pyruvate + Glycerone phosphate (R01012, EC 2.7.1.121). Catalysed by phosphoenolpyruvate---glycerone phosphotransferase subunit DhaK: dhaK (D7I44_05560).
- Pyruvate <=> Phosphoenolpyruvate. ATP + Pyruvate <=> ADP + Phosphoenolpyruvate (R00200, EC 2.7.1.40). Catalysed by pyruvate kinase: pyk (D7I44_16175).
- Pyruvate <=> Acetyl-CoA. Pyruvate + CoA + NAD+ <=> Acetyl-CoA + CO2 + NADH + H+ (R00209, EC 1.2.1.104). Catalysed by pyruvate dehydrogenase E1 component: aceE (D7I44_17025); dihydrolipoyl dehydrogenase: lpdA; pyruvate dehydrogenase E2 component (dihydrolipoyllysine-residue acetyltransferase): sucB (D7I44_16850).
- Oxaloacetate <=> Phosphoenolpyruvate. GTP + Oxaloacetate <=> GDP + Phosphoenolpyruvate + CO2 (R00431, EC 4.1.1.32). Catalysed by phosphoenolpyruvate carboxykinase (GTP): D7I44_12185.
- Oxaloacetate <=> Phosphoenolpyruvate. ITP + Oxaloacetate <=> IDP + Phosphoenolpyruvate + CO2 (R00726, EC 4.1.1.32). Catalysed by phosphoenolpyruvate carboxykinase (GTP): D7I44_12185.
- Sinapyl alcohol <=> Syringyl lignin (R03919, EC 1.11.1.21). Catalysed by catalase-peroxidase: katG (D7I44_02065).
- Coniferyl alcohol <=> Guaiacyl lignin (R02596, EC 1.11.1.21). Catalysed by catalase-peroxidase: katG.
- 4-Coumaryl alcohol <=> p-Hydroxyphenyl lignin (R04007, EC 1.11.1.21). Catalysed by catalase-peroxidase: katG.
- Isopentenyl diphosphate + Geranyl diphosphate <=> 2-cis,6-trans-Farnesyl diphosphate. Geranyl diphosphate + Isopentenyl diphosphate <=> 2-cis,6-trans-Farnesyl diphosphate + Diphosphate (R08528, EC 2.5.1.68). Catalysed by short-chain Z-isoprenyl diphosphate synthase: D7I44_03025.
- Dimethylallyl diphosphate <=> tRNA containing 6-isopentenyladenosine. Dimethylallyl diphosphate + tRNA adenine <=> Diphosphate + tRNA containing 6-isopentenyladenosine (R01122, EC 2.5.1.75). Catalysed by tRNA dimethylallyltransferase: miaA (D7I44_14055).
- 2-Oxoglutarate <=> Succinyl-CoA. 2-Oxoglutarate + CoA + NAD+ <=> Succinyl-CoA + CO2 + NADH + H+ (R08549, EC 1.2.1.105). Catalysed by dihydrolipoyl dehydrogenase: lpdA.
- L-Glutamate <=> L-Glutamyl 5-phosphate. ATP + L-Glutamate <=> ADP + L-Glutamyl 5-phosphate (R00239, EC 2.7.2.11). Catalysed by glutamate 5-kinase: proB (D7I44_17455).
- L-Glutamate <=> N-Acetyl-L-glutamate. Acetyl-CoA + L-Glutamate <=> CoA + N-Acetyl-L-glutamate (R00259, EC 2.3.1.1). Catalysed by glutamate N-acetyltransferase / amino-acid N-acetyltransferase: argJ (D7I44_14160); N-acetylglutamate synthase: D7I44_14815.
- N-Acetyl-L-glutamate <=> N-Acetyl-L-glutamate 5-phosphate. ATP + N-Acetyl-L-glutamate <=> ADP + N-Acetyl-L-glutamate 5-phosphate (R02649, EC 2.7.2.8). Catalysed by acetylglutamate kinase: argB (D7I44_14165).
- Uroporphyrinogen I <=> Coproporphyrinogen I. Uroporphyrinogen I <=> Coproporphyrinogen I + 4 CO2 (R04972, EC 4.1.1.37). Catalysed by uroporphyrinogen decarboxylase: hemE.
- Coproporphyrinogen III <=> Coproporphyrin III. Coproporphyrinogen III + 3 Oxygen <=> Coproporphyrin III + 3 Hydrogen peroxide (R04178, EC 1.3.3.15). Catalysed by protoporphyrinogen/coproporphyrinogen III oxidase: hemG.
- 3-Phospho-D-glycerate <=> 3-Phosphonooxypyruvate. 3-Phospho-D-glycerate + NAD+ <=> 3-Phosphonooxypyruvate + NADH + H+ (R01513, EC 1.1.1.95). Catalysed by D-3-phosphoglycerate dehydrogenase / 2-oxoglutarate reductase: D7I44_01040.
- L-Serine <=> O-Phospho-L-serine. O-Phospho-L-serine + H2O <=> L-Serine + Orthophosphate (R00582, EC 3.1.3.3). Catalysed by phosphoserine phosphatase: serB (D7I44_15845).
- L-Cystathionine <=> L-Homocysteine. L-Cystathionine + H2O <=> L-Homocysteine + Ammonia + Pyruvate (R01286, EC 4.4.1.13). Catalysed by cysteine-S-conjugate beta-lyase: D7I44_03620, D7I44_04930.
- L-Homocysteine <=> L-Methionine. 5-Methyltetrahydrofolate + L-Homocysteine <=> Tetrahydrofolate + L-Methionine (R00946, EC 2.1.1.13). Catalysed by 5-methyltetrahydrofolate--homocysteine methyltransferase: metH (D7I44_15025).
- 2-(2'-Methylthio)ethylmalic acid <=> 3-(2'-Methylthio)ethylmalic acid (R08620, EC 4.2.1.170). Catalysed by 3-isopropylmalate/(R)-2-methylmalate dehydratase large subunit: leuC.
- D-Glycerate <=> 2-Phospho-D-glycerate. D-Glycerate + ATP <=> 2-Phospho-D-glycerate + ADP (R08572, EC 2.7.1.165). Catalysed by glycerate 2-kinase: D7I44_11400.
- Ammonia <=> L-Glutamine. L-Glutamine + H2O <=> L-Glutamate + Ammonia (R00256, EC 3.5.1.2). Catalysed by phosphoribosylformylglycinamidine synthase subunit PurQ / glutaminase: purQ (D7I44_06655).
- ATP + Glycerol <=> ADP + sn-Glycerol 3-phosphate (R00847, EC 2.7.1.30). Catalysed by glycerol kinase: glpK (D7I44_05565).
- Links sn-Glycerol 3-phosphate and Glycerol. sn-Glycerol 3-phosphate + H2O <=> Glycerol + Orthophosphate (R00841, EC 3.1.3.21). Catalysed by glycerol-1-phosphatase: D7I44_14230.
- Links D-Glyceraldehyde and D-Glycerate. D-Glyceraldehyde + NAD+ + H2O <=> D-Glycerate + NADH + H+ (R01752, EC 1.2.1.3). Catalysed by aldehyde dehydrogenase (NAD+): D7I44_13850.
- Links Triacylglycerol and 1,2-Diacyl-sn-glycerol. Triacylglycerol + CoA <=> 1,2-Diacyl-sn-glycerol + Acyl-CoA (R02251, EC 2.3.1.20). Catalysed by wax synthase / diacylglycerol O-acyltransferase: D7I44_09300.
- D-Ribulose 5-phosphate <=> D-Xylulose 5-phosphate (R01529, EC 5.1.3.1). Catalysed by ribulose-phosphate 3-epimerase: rpe (D7I44_16260).
- 2-Polyprenyl-6-methoxy-1,4-benzoquinone <=> 2-Polyprenyl-3-methyl-6-methoxy-1,4-benzoquinone. 2-Polyprenyl-6-methoxy-1,4-benzoquinone + S-Adenosyl-L-methionine <=> 2-Polyprenyl-3-methyl-6-methoxy-1,4-benzoquinone + S-Adenosyl-L-homocysteine (R08774). Catalysed by demethylmenaquinone methyltransferase / 2-methoxy-6-polyprenyl-1,4-benzoquinol methylase: D7I44_10090.
- D-Glyceraldehyde 3-phosphate <=> 3-Phospho-D-glyceroyl phosphate. D-Glyceraldehyde 3-phosphate + Orthophosphate + NAD+ <=> 3-Phospho-D-glyceroyl phosphate + NADH + H+ (R01061, EC 1.2.1.12). Catalysed by glyceraldehyde 3-phosphate dehydrogenase (phosphorylating): gap (D7I44_15965), gap (D7I44_16440).
- D-Ribose 5-phosphate <=> 5-Phospho-alpha-D-ribose 1-diphosphate. ATP + D-Ribose 5-phosphate <=> AMP + 5-Phospho-alpha-D-ribose 1-diphosphate (R01049, EC 2.7.6.1). Catalysed by ribose-phosphate pyrophosphokinase: D7I44_03375.
- D-Ribose 5-phosphate <=> D-Ribulose 5-phosphate (R01056, EC 5.3.1.6). Catalysed by ribose 5-phosphate isomerase B: D7I44_17595.
- D-Glyceraldehyde 3-phosphate + Sedoheptulose 7-phosphate <=> D-Erythrose 4-phosphate + D-Fructose 6-phosphate. Sedoheptulose 7-phosphate + D-Glyceraldehyde 3-phosphate <=> D-Erythrose 4-phosphate + D-Fructose 6-phosphate (R08575, EC 2.2.1.2). Catalysed by transaldolase: tal (D7I44_15915).
- D-Fructose 6-phosphate <=> D-Fructose 1,6-bisphosphate. D-Fructose 1,6-bisphosphate + H2O <=> D-Fructose 6-phosphate + Orthophosphate (R00762, EC 3.1.3.11). Catalysed by fructose-1,6-bisphosphatase II: glpX (D7I44_12195).
- L-2-Aminoadipate <=> 2-Oxoadipate. L-2-Aminoadipate + 2-Oxoglutarate <=> 2-Oxoadipate + L-Glutamate (R01939, EC 2.6.1.39). Catalysed by 2-aminoadipate transaminase: D7I44_08320.
- 2-Oxoadipate <=> Glutaryl-CoA. 2-Oxoadipate + CoA + NAD+ <=> Glutaryl-CoA + CO2 + NADH + H+ (R01933, EC 1.2.1.-). Catalysed by dihydrolipoyl dehydrogenase: lpdA.
- Indole <=> L-Tryptophan. L-Serine + Indole <=> L-Tryptophan + H2O (R00674, EC 4.2.1.20). Catalysed by tryptophan synthase beta chain: trpB.
- Urea-1-carboxylate <=> CO2. Urea-1-carboxylate + H2O <=> 2 CO2 + 2 Ammonia (R00005, EC 3.5.1.54). Catalysed by allophanate hydrolase: atzF (D7I44_06735).
- (S)-Malate <=> Oxaloacetate. (S)-Malate + Quinone <=> Oxaloacetate + Hydroquinone (R00361, EC 1.1.5.4). Catalysed by malate dehydrogenase (quinone): mqo (D7I44_11875).
- D-Glucose 1-phosphate <=> alpha-D-Glucose 6-phosphate (R00959, EC 5.4.2.2). Catalysed by phosphoglucomutase: D7I44_09435.
- D-Glucono-1,5-lactone 6-phosphate <=> 6-Phospho-D-gluconate. D-Glucono-1,5-lactone 6-phosphate + H2O <=> 6-Phospho-D-gluconate (R02035, EC 3.1.1.31). Catalysed by 6-phosphogluconolactonase: pgl (D7I44_15935).
- 6-Phospho-D-gluconate <=> D-Ribulose 5-phosphate. 6-Phospho-D-gluconate + NADP+ <=> D-Ribulose 5-phosphate + CO2 + NADPH + H+ (R01528, EC 1.1.1.44). Catalysed by 6-phosphogluconate dehydrogenase: gndA (D7I44_03355), gnd (D7I44_08380).
- 6-Phospho-D-gluconate <=> D-Ribulose 5-phosphate. 6-Phospho-D-gluconate + NAD+ <=> D-Ribulose 5-phosphate + CO2 + NADH + H+ (R10221, EC 1.1.1.343). Catalysed by 6-phosphogluconate dehydrogenase: gndA, gnd.
- D-Glucose 1-phosphate <=> D-Glucose 6-phosphate (R08639, EC 5.4.2.2). Catalysed by phosphoglucomutase: D7I44_09435.
- D-Glucose 6-phosphate <=> D-Glucose. ATP + D-Glucose <=> ADP + D-Glucose 6-phosphate (R00299, EC 2.7.1.2). Catalysed by glucokinase: D7I44_13760; glucokinase: D7I44_04740, D7I44_15215.
- 1D-myo-Inositol 3-phosphate <=> myo-Inositol. 1D-myo-Inositol 3-phosphate + H2O <=> myo-Inositol + Orthophosphate (R01187, EC 3.1.3.25). Catalysed by myo-inositol-1(or 4)-monophosphatase: D7I44_10125.
- Starch <=> D-Glucose 1-phosphate. Starch + Orthophosphate <=> Amylose + D-Glucose 1-phosphate (R02111, EC 2.4.1.1). Catalysed by glycogen phosphorylase: glgP (D7I44_00250), D7I44_00255; 4-alpha-glucanotransferase: malQ (D7I44_01320).
- Starch <=> Maltose + Dextrin. Starch <=> Dextrin + Maltose (R02112, EC 3.2.1.1). Catalysed by maltose alpha-D-glucosyltransferase / alpha-amylase: D7I44_13095.
- Maltodextrin <=> Maltose. Maltodextrin + H2O <=> Maltose (R11262, EC 3.2.1.1). Catalysed by maltose alpha-D-glucosyltransferase / alpha-amylase: D7I44_13095.
- alpha,alpha-Trehalose <=> D-Glucose. alpha,alpha-Trehalose + Orthophosphate <=> D-Glucose + beta-D-Glucose 1-phosphate (R02727, EC 2.4.1.64). Catalysed by alpha,alpha-trehalose phosphorylase: D7I44_08230.
- L-Homoserine <=> O-Succinyl-L-homoserine. Succinyl-CoA + L-Homoserine <=> CoA + O-Succinyl-L-homoserine (R01777, EC 2.3.1.46). Catalysed by homoserine O-acetyltransferase/O-succinyltransferase: D7I44_10580.
- Succinate <=> Succinyl-CoA. ATP + Succinate + CoA <=> ADP + Orthophosphate + Succinyl-CoA (R00405, EC 6.2.1.5). Catalysed by succinyl-CoA synthetase alpha subunit: sucD (D7I44_04820).
- Succinate <=> Fumarate. Quinone + Succinate <=> Hydroquinone + Fumarate (R02164, EC 1.3.5.1). Catalysed by succinate dehydrogenase cytochrome b subunit: sdhC (D7I44_12350).
- AMP <=> ADP. ATP + AMP <=> 2 ADP (R00127, EC 2.7.4.3). Catalysed by adenylate kinase: D7I44_05145.
- IMP <=> 1-(5'-Phosphoribosyl)-5-formamido-4-imidazolecarboxamide. IMP + H2O <=> 1-(5'-Phosphoribosyl)-5-formamido-4-imidazolecarboxamide (R01127, EC 3.5.4.10). Catalysed by phosphoribosylaminoimidazolecarboxamide formyltransferase / IMP cyclohydrolase: purH (D7I44_04800).
- Xanthosine 5'-phosphate <=> Xanthine. Xanthosine 5'-phosphate + Diphosphate <=> Xanthine + 5-Phospho-alpha-D-ribose 1-diphosphate (R02142, EC 2.4.2.8). Catalysed by hypoxanthine phosphoribosyltransferase: hpt (D7I44_05985).
- Xanthosine 5'-phosphate <=> Xanthosine. Xanthosine 5'-phosphate + H2O <=> Xanthosine + Orthophosphate (R02719, EC 3.1.3.5). Catalysed by 5'-nucleotidase: D7I44_06795.
- (S)-Lactate <=> Pyruvate. (S)-Lactate + NAD+ <=> Pyruvate + NADH + H+ (R00703, EC 1.1.1.27). Catalysed by L-lactate dehydrogenase: D7I44_11090.
- Ethanol <=> Acetaldehyde. Ethanol + NADP+ <=> Acetaldehyde + NADPH + H+ (R00746, EC 1.1.1.2). Catalysed by alcohol dehydrogenase (NADP+): D7I44_05530.
- Ethanol <=> Acetaldehyde. Ethanol + NAD+ <=> Acetaldehyde + NADH + H+ (R00754, EC 1.1.1.1). Catalysed by S-(hydroxymethyl)glutathione dehydrogenase / alcohol dehydrogenase: D7I44_11550; alcohol dehydrogenase, propanol-preferring: adhP (D7I44_02745), D7I44_14755.
- alpha-D-Glucose <=> beta-D-Glucose (R01602, EC 5.1.3.3). Catalysed by aldose 1-epimerase: D7I44_04565, D7I44_09125.
- beta-D-Glucose <=> beta-D-Glucose 6-phosphate. ATP + beta-D-Glucose <=> ADP + beta-D-Glucose 6-phosphate (R01600, EC 2.7.1.2). Catalysed by glucokinase: D7I44_13760; glucokinase: D7I44_04740, D7I44_15215.
- beta-D-Glucose <=> beta-D-Glucose 6-phosphate. Polyphosphate + beta-D-Glucose <=> Polyphosphate + beta-D-Glucose 6-phosphate (R02187, EC 2.7.1.63). Catalysed by polyphosphate glucokinase: D7I44_16930.
- alpha-D-Glucose <=> alpha-D-Glucose 6-phosphate. ATP + alpha-D-Glucose <=> ADP + alpha-D-Glucose 6-phosphate (R01786, EC 2.7.1.2). Catalysed by glucokinase: D7I44_13760; glucokinase: D7I44_04740, D7I44_15215.
- alpha-D-Glucose <=> alpha-D-Glucose 6-phosphate. Polyphosphate + alpha-D-Glucose <=> Polyphosphate + alpha-D-Glucose 6-phosphate (R02189, EC 2.7.1.63). Catalysed by polyphosphate glucokinase: D7I44_16930.
- N-Acetylornithine <=> N-Acetyl-L-glutamate 5-semialdehyde. N-Acetylornithine + 2-Oxoglutarate <=> N-Acetyl-L-glutamate 5-semialdehyde + L-Glutamate (R02283, EC 2.6.1.11). Catalysed by acetylornithine/N-succinyldiaminopimelate aminotransferase: D7I44_14170.
- Prunasin <=> Mandelonitrile. Prunasin + H2O <=> Mandelonitrile + D-Glucose (R02558, EC 3.2.1.21). Catalysed by beta-glucosidase: D7I44_08635; beta-glucosidase: D7I44_11630.
- Long-chain alcohol <=> Wax ester. Long-chain acyl-CoA + Long-chain alcohol <=> CoA + Wax ester (R13459, EC 2.3.1.75). Catalysed by wax synthase / diacylglycerol O-acyltransferase: D7I44_09300.
- Prunasin <=> Amygdalin. Prunasin + D-Glucose <=> Amygdalin + H2O (R02985, EC 3.2.1.21). Catalysed by beta-glucosidase: D7I44_08635; beta-glucosidase: D7I44_11630.
- 5-Phosphoribosylamine <=> 5'-Phosphoribosylglycinamide. ATP + 5-Phosphoribosylamine + Glycine <=> ADP + Orthophosphate + 5'-Phosphoribosylglycinamide (R04144, EC 6.3.4.13). Catalysed by phosphoribosylamine---glycine ligase: purD (D7I44_06625).
- 5'-Phosphoribosylglycinamide <=> 5'-Phosphoribosyl-N-formylglycinamide. 10-Formyltetrahydrofolate + 5'-Phosphoribosylglycinamide <=> Tetrahydrofolate + 5'-Phosphoribosyl-N-formylglycinamide (R04325, EC 2.1.2.2). Catalysed by phosphoribosylglycinamide formyltransferase 1: D7I44_04805.
- 5'-Phosphoribosyl-N-formylglycinamide <=> 2-(Formamido)-N1-(5'-phosphoribosyl)acetamidine. ATP + 5'-Phosphoribosyl-N-formylglycinamide + L-Glutamine + H2O <=> ADP + Orthophosphate + 2-(Formamido)-N1-(5'-phosphoribosyl)acetamidine + L-Glutamate (R04463, EC 6.3.5.3). Catalysed by phosphoribosylformylglycinamidine synthase subunit PurQ / glutaminase: purQ; phosphoribosylformylglycinamidine synthase subunit PurL: purL (D7I44_06690).
- 5-Carboxyamino-1-(5-phospho-D-ribosyl)imidazole <=> 1-(5-Phospho-D-ribosyl)-5-amino-4-imidazolecarboxylate (R07405, EC 5.4.99.18). Catalysed by 5-(carboxyamino)imidazole ribonucleotide mutase: purE (D7I44_12535).
- 1-(5'-Phosphoribosyl)-5-amino-4-imidazolecarboxamide <=> 1-(5'-Phosphoribosyl)-5-formamido-4-imidazolecarboxamide. 10-Formyltetrahydrofolate + 1-(5'-Phosphoribosyl)-5-amino-4-imidazolecarboxamide <=> Tetrahydrofolate + 1-(5'-Phosphoribosyl)-5-formamido-4-imidazolecarboxamide (R04560, EC 2.1.2.3). Catalysed by phosphoribosylaminoimidazolecarboxamide formyltransferase / IMP cyclohydrolase: purH.
- 2-Octaprenyl-6-methoxy-1,4-benzoquinone <=> 2-Octaprenyl-3-methyl-6-methoxy-1,4-benzoquinone. 2-Octaprenyl-6-methoxy-1,4-benzoquinone + S-Adenosyl-L-methionine <=> 2-Octaprenyl-3-methyl-6-methoxy-1,4-benzoquinone + S-Adenosyl-L-homocysteine (R04990). Catalysed by demethylmenaquinone methyltransferase / 2-methoxy-6-polyprenyl-1,4-benzoquinol methylase: D7I44_10090.
- UDP-glucose <=> D-Glucose 1-phosphate. UTP + D-Glucose 1-phosphate <=> Diphosphate + UDP-glucose (R00289, EC 2.7.7.9). Catalysed by UTP--glucose-1-phosphate uridylyltransferase: galU (D7I44_03975).
- UDP-glucose <=> alpha,alpha'-Trehalose 6-phosphate. UDP-glucose + alpha-D-Glucose 6-phosphate <=> UDP + alpha,alpha'-Trehalose 6-phosphate (R02737, EC 2.4.1.15). Catalysed by trehalose 6-phosphate synthase: otsA (D7I44_01075).
- alpha,alpha'-Trehalose 6-phosphate <=> alpha,alpha-Trehalose. alpha,alpha'-Trehalose 6-phosphate + H2O <=> alpha,alpha-Trehalose + Orthophosphate (R02778, EC 3.1.3.12). Catalysed by trehalose 6-phosphate phosphatase: otsB (D7I44_01070).
- Enzyme N6-(dihydrolipoyl)lysine + NAD+ <=> Enzyme N6-(lipoyl)lysine + NADH + H+ (R07618, EC 1.8.1.4). Catalysed by dihydrolipoyl dehydrogenase: lpdA.

Name of this pathway: Biosynthesis of secondary metabolites - Gryllotalpicola protaetiae
KEGG pathway gry01110

## Modules complete in this genome
- Valine/isoleucine biosynthesis, pyruvate => valine / 2-oxobutanoate => isoleucine (M00019)
- Cysteine biosynthesis, serine => cysteine (M00021)
- Shikimate pathway, phosphoenolpyruvate + erythrose-4P => chorismate (M00022)
- Riboflavin biosynthesis, plants and bacteria, GTP => riboflavin/FMN/FAD (M00125)
- Histidine biosynthesis, PRPP => histidine (M00026)
- Leucine biosynthesis, 2-oxoisovalerate => 2-oxoisocaproate (M00432)
- dTDP-L-Rha biosynthesis, Glc-1P => dTDP-L-Rha (M00793)

## Related pathways
- Glycolysis / Gluconeogenesis; Citrate cycle (TCA cycle); Pentose phosphate pathway; Ascorbate and aldarate metabolism; Ubiquinone and other terpenoid-quinone biosynthesis; Arginine biosynthesis; Purine metabolism; Alanine, aspartate and glutamate metabolism; Glycine, serine and threonine metabolism; Monobactam biosynthesis; Cysteine and methionine metabolism; Valine, leucine and isoleucine degradation; Valine, leucine and isoleucine biosynthesis; Lysine biosynthesis; Penicillin and cephalosporin biosynthesis; Carbapenem biosynthesis; Histidine metabolism; Tryptophan metabolism; Phenylalanine, tyrosine and tryptophan biosynthesis; Novobiocin biosynthesis; Phenazine biosynthesis; Cyanoamino acid metabolism; Starch and sucrose metabolism; Streptomycin biosynthesis; Polyketide sugar unit biosynthesis; Acarbose and validamycin biosynthesis; Glycerophospholipid metabolism; alpha-Linolenic acid metabolism; Glyoxylate and dicarboxylate metabolism; Butanoate metabolism; Riboflavin metabolism; Pantothenate and CoA biosynthesis; Porphyrin metabolism; Terpenoid backbone biosynthesis; Biosynthesis of various plant secondary metabolites
